One subsystem of Prokaryote_Universal (emmamglass/reconstructor), a genome-scale metabolic model of an organism or community that the file does not name: 6 reactions.
The model file names no subsystems; reactions are grouped by the subsystem or pathway that their identifiers have in BiGG, VMH, KEGG or MetaCyc, so a group may be only a fragment of its pathway.

reaction | equation | compartment | EC | gene rule | PMID
mycothiol:NAD+ oxidoreductase | NAD + 2 Mycothiol ⇌ NADH + H+ + Mycothione | cytosol | 1.8.1.15 | - | -
mycothiol:NADP+ oxidoreductase | NADP + 2 Mycothiol ⇌ NADPH + H+ + Mycothione | cytosol | 1.8.1.15 | - | -
mycothiol-disulfide reductase | 2 Mycothiol + NAD(P)+ ⇌ H+ + Mycothione + NADH-P-OR-NOP | cytosol | 1.8.1.15 | - | -
Mycothiol:Mycothiol-Mycoredoxin Disulfide Mycothiol Transferase | Mycothiol + Mycothiol-mycoredoxin-mixed-disulfides ⇌ Mycothione + -Cys- | cytosol | - | - | -
rxn42656_c | (1S,2R,3R,4S,5S,6R)-2,3,4,5,6-pentahydroxycyclohexyl 2-[(N-acetyl-S-arsonato-L-cysteinyl)amino]-2-deoxy-alpha-D-glucopyranoside + -Cys- ⇌ Arsenite + Mycothiol-mycoredoxin-mixed-disulfides | cytosol | 1.20.4.3 | - | -
ArsC1 | H+ + Arsenate + Mycothiol ⇌ H2O + (1S,2R,3R,4S,5S,6R)-2,3,4,5,6-pentahydroxycyclohexyl 2-[(N-acetyl-S-arsonato-L-cysteinyl)amino]-2-deoxy-alpha-D-glucopyranoside | cytosol | 2.8.4.2 | - | -

Subsystem: arsenate detoxification III (mycothiol)